One subsystem of ARA (lmarmiesse/TIMViz), a genome-scale metabolic model of Arabidopsis thaliana: 3 reactions and 8 genes.

1. 1.14.13.93-RXN
   H+ + NADPH + oxygen + 2-cis-abscisate → H2O + 8'-hydroxyabscisate + NADP+  (cytosol)
   Genes: CYP722A1 or GQT-2623 or GQT-1434 or GQT-1303 or CYP707A2 or CYP707A4 or CYP707A3 or CYP707A1

2. RXN-8153
   8'-hydroxyabscisate → phaseic acid  (cytosol)

3. phaseic acid dehydrogenase
   phaseic acid + A(H2) → dihydroxyphaseic acid + an oxidized electron carrier  (cytosol)

Genes: CYP722A1, GQT-2623, GQT-1434, GQT-1303, CYP707A2, CYP707A4, CYP707A3, CYP707A1

Subsystem: phaseic acid biosynthesis